AGORA2 Escherichia coli SEPT362: Fatty acid oxidation
Organism: Escherichia coli SEPT362
10 reactions and 8 genes.

reaction | equation | compartment | EC | gene rule | PMID
ACACT2r: acetyl-CoA C-acyltransferase (butanoyl-CoA) (r) | Acetyl-CoA + Butanoyl-CoA ⇌ 3-Oxohexanoyl-CoA + CoA | cytosol | 2.3.1.16 | (A364_RS13085 or A364_RS05270 or A364_RS13650) or (A364_RS13650 or A364_RS13085 or A364_RS05270 or A364_RS10785) | -
ACACT3r: acetyl-CoA C-acyltransferase (hexanoyl-CoA) (r) | Acetyl-CoA + Hexanoyl-CoA (n-C6:0CoA) ⇌ 3-Oxooctanoyl-CoA + CoA | cytosol | 2.3.1.16 | A364_RS13085 or A364_RS05270 or A364_RS13650 | -
ACACT4r: acetyl-CoA C-acyltransferase (octanoyl-CoA) (r) | Acetyl-CoA + Octanoyl-CoA (n-C8:0CoA) ⇌ 3-Oxodecanoyl-CoA + CoA | cytosol | 2.3.1.16 | A364_RS13085 or A364_RS05270 or A364_RS13650 | -
ACACT5r: acetyl-CoA C-acyltransferase (decanoyl-CoA) (r) | Acetyl-CoA + Decanoyl-CoA (n-C10:0CoA) ⇌ 3-Oxododecanoyl-CoA + CoA | cytosol | 2.3.1.16 | A364_RS13085 or A364_RS05270 or A364_RS13650 | -
ACACT6r: acetyl-CoA C-acyltransferase (dodecanoyl-CoA) (r) | Acetyl-CoA + Dodecanoyl-CoA (n-C12:0CoA) ⇌ 3-Oxotetradecanoyl-CoA + CoA | cytosol | 2.3.1.16 | A364_RS13650 or A364_RS05270 or A364_RS13085 | -
ACACT7r: acetyl-CoA C-acyltransferase (tetradecanoyl-CoA) (r) | Acetyl-CoA + Tetradecanoyl-CoA (n-C14:0CoA) ⇌ 3-oxopalmitoyl-CoA(4-) + CoA | cytosol | 2.3.1.16 | A364_RS13650 or A364_RS13085 or A364_RS05270 | -
ACOATA: Acetyl Coenzyme A Acp Transacylase | acyl carrier protein + Acetyl-CoA ⇌ Acetyl-ACP + CoA | cytosol | 2.3.1.38 | A364_RS18780 and A364_RS18800 | -
BBTCOAOX: Butyrobetainyl-CoA conversion to crotonobetainyl-CoA | gamma-butyrobetainyl-CoA + NAD+ ⇌ crotonobetainyl-CoA + H+ + NADH | cytosol | - | - | -
CRNCBCT: crotonobetainyl-CoA: carnitine CoA transferase | L-Carnitine + crotonobetainyl-CoA ⇌ L-Carnitinyl-CoA + crotonobetaine | cytosol | 2.8.3.21 | A364_RS24015 | -
MCOATA: Malonyl Coenzyme A-Acp Transacylase | acyl carrier protein + Malonyl-CoA ⇌ CoA + Malonyl-[acyl-carrier protein] | cytosol | 2.3.1.85 | A364_RS18795 | -

Genes: A364_RS13085, A364_RS05270, A364_RS13650, A364_RS10785, A364_RS18780, A364_RS18800, A364_RS24015, A364_RS18795